aromatic biogenic amine degradation (bacteria) in an organism or community that the file does not name
Subsystem of filtered-Reactions.tbl (DriesClose/Validation-PaRMMoSaHN), a genome-scale metabolic model of an organism or community that the file does not name. It holds 24 reactions and 2 genes.

- H2O + NADP + 2,5-Dioxopentanoate <-> 2 H+ + 2-Oxoglutarate + NADPH in the cytosol. 2,5-dioxopentanoate:NADP+ 5-oxidoreductase (EC 1.2.1.3, 1.1.1.70), encoded by OCPOBL_10960 or OCPOBL_13455.
- H2O + NAD + Acetaldehyde -> 2 H+ + NADH + Acetate in the cytosol. Acetaldehyde:NAD+ oxidoreductase (EC 1.2.1.3, 1.1.1.70), encoded by OCPOBL_10960 or OCPOBL_13455.
- 2 H+ + NADH + beta-Alanine <-> H2O + NAD + 3-Aminopropanal in the cytosol. 3-aminopropanal:NAD+ oxidoreductase (EC 1.2.1.3, 1.1.1.70), encoded by OCPOBL_10960 or OCPOBL_13455.
- H2O + NAD + D-Glyceraldehyde -> 2 H+ + NADH + Glycerate in the cytosol. D-Glyceraldehyde:NAD+ oxidoreductase (EC 1.2.1.3, 1.1.1.70), encoded by OCPOBL_10960 or OCPOBL_13455.
- H2O + NADP + 4-Aminobutanal -> 2 H+ + NADPH + GABA in the cytosol. 4-Aminobutyraldehyde:NAD+ oxidoreductase (EC 1.2.1.3, 1.1.1.70), encoded by OCPOBL_10960 or OCPOBL_13455.
- H2O + NAD + 4-Aminobutanal -> 2 H+ + NADH + GABA in the cytosol. 4-aminobutanal:NAD+ 1-oxidoreductase (EC 1.2.1.3, 1.1.1.70), encoded by OCPOBL_10960 or OCPOBL_13455.
- H2O + NAD + Indoleacetaldehyde <-> 2 H+ + NADH + Indoleacetate in the cytosol. Indole-3-acetaldehyde:NAD+ oxidoreductase (EC 1.2.1.3, 1.1.1.70), encoded by OCPOBL_10960 or OCPOBL_13455.
- H2O + NAD + 4-Hydroxyphenylacetaldehyde <-> 2 H+ + NADH + 4-Hydroxyphenylacetate in the cytosol. 4-Hydroxyphenylacetaldehyde:NAD+ oxidoreductase (EC 1.2.1.29), encoded by OCPOBL_13455.
- H2O + NAD + 2-Propyn-1-al <-> 2 H+ + NADH + Propynoate in the cytosol. 2-Propyn-1-al:NAD+ oxidoreductase (EC 1.2.1.3, 1.1.1.70), encoded by OCPOBL_10960 or OCPOBL_13455.
- 2 H2O + NAD + Glucurone -> 3 H+ + NADH + D-Glucarate in the cytosol. D-Glucuronolactone:NAD+ oxidoreductase (EC 1.2.1.3, 1.1.1.70), encoded by OCPOBL_10960 or OCPOBL_13455.
- H2O + NAD + 4-Trimethylammoniobutanal <-> 2 H+ + NADH + gamma-butyrobetaine in the cytosol. 4-Trimethylammoniobutanal:NAD+ 1-oxidoreductase (EC 1.2.1.3, 1.1.1.70), encoded by OCPOBL_10960 or OCPOBL_13455.
- H2O + NAD + Protocatechuatealdehyde <-> 2 H+ + NADH + Homoprotocatechuate in the cytosol. 3,4-Dihydroxyphenylacetaldehyde:NAD+ oxidoreductase (EC 1.2.1.3, 1.1.1.70), encoded by OCPOBL_10960 or OCPOBL_13455.
- H2O + NAD + 3-Oxo-2-methylpropanoate <-> 2 H+ + NADH + Methylmalonate in the cytosol. (S)-Methylmalonate semialdehyde:NAD+ oxidoreductase (EC 1.2.1.3, 1.1.1.70), encoded by OCPOBL_10960 or OCPOBL_13455.
- H2O + NAD + Imidazole acetaldehyde <-> 2 H+ + NADH + 4-Imidazoleacetate in the cytosol. Imidazole acetaldehyde:NAD+ oxidoreductase (EC 1.2.1.3, 1.1.1.70), encoded by OCPOBL_10960 or OCPOBL_13455.
- H2O + NAD + 3alpha,7alpha-Dihydroxy-5beta-cholestan-26-al <-> 2 H+ + NADH + 3alpha,7alpha-Dihydroxy-5beta-cholestanate in the cytosol. 3alpha,7alpha-Dihydroxy-5beta-cholestan-26-al:NAD+ oxidoreductase (EC 1.2.1.3, 1.1.1.70), encoded by OCPOBL_10960 or OCPOBL_13455.
- H2O + NAD + 3,4-Dihydroxymandelaldehyde <-> 2 H+ + NADH + Dihydroxymandelic acid in the cytosol. 3,4-Dihydroxymandelaldehyde:NAD+ oxidoreductase (EC 1.2.1.3, 1.1.1.70), encoded by OCPOBL_10960 or OCPOBL_13455.
- H2O + NAD + 3-Methoxy-4-hydroxyphenylglycolaldehyde <-> 2 H+ + NADH + Vanillylmandelic acid in the cytosol. 3-Methoxy-4-hydroxyphenylglycolaldehyde:NAD+ oxidoreductase (EC 1.2.1.3, 1.1.1.70), encoded by OCPOBL_10960 or OCPOBL_13455.
- H2O + NAD + 5-Hydroxyindoleacetaldehyde <-> 2 H+ + NADH + 5-Hydroxyindoleacetate in the cytosol. 5-Hydroxyindoleacetaldehyde:NAD+ oxidoreductase (EC 1.2.1.3, 1.1.1.70), encoded by OCPOBL_10960 or OCPOBL_13455.
- H2O + NAD + N4-Acetylaminobutanal <-> 2 H+ + NADH + 4-Acetamidobutanoate in the cytosol. N4-Acetylaminobutanal:NAD+ oxidoreductase (EC 1.2.1.3, 1.1.1.70), encoded by OCPOBL_10960 or OCPOBL_13455.
- H2O + NAD + 2-Chloroethanal <-> 2 H+ + NADH + Chloroacetic acid in the cytosol. Chloroacetaldehyde:NAD+ oxidoreductase (EC 1.2.1.3, 1.1.1.70), encoded by OCPOBL_10960 or OCPOBL_13455.
- H2O + NAD + Perillaldehyde <-> 2 H+ + NADH + Perillic acid in the cytosol. Aldehyde:NAD+ oxidoreductase (EC 1.2.1.3, 1.1.1.70), encoded by OCPOBL_10960 or OCPOBL_13455.
- H2O + NAD + octanal <-> 2 H+ + NADH + octanoate in the cytosol. 1-octanal dehydrogenase (NAD+) (EC 1.2.1.3, 1.1.1.70), encoded by OCPOBL_10960 or OCPOBL_13455.
- H2O + NAD + 3-Butyn-1-al <-> 2 H+ + NADH + 3-Butynoate in the cytosol. 3-Butyn-1-al:NAD+ oxidoreductase (EC 1.2.1.3, 1.1.1.70), encoded by OCPOBL_10960 or OCPOBL_13455.
- H2O + NAD + 2-Oxopropanal -> Pyruvate + 2 H+ + NADH in the cytosol. ALDEHYDE DEHYDROGENASE (EC 1.2.1.3, 1.1.1.70), encoded by OCPOBL_10960 or OCPOBL_13455.